SRR9205553.asm1 (Gibbons-Lab/2021_microbiome_course_data): Amino Acid Metabolism
Organism: an organism or community that the file does not name
53 reactions and 24 genes.
The model file names no subsystems; reactions are grouped by the subsystem or pathway that their identifiers have in BiGG, VMH, KEGG or MetaCyc, so a group may be only a fragment of its pathway.

1. 2-Acetolactate methylmutase
   (S)-2-Acetolactate → 2-Oxo-3-hydroxyisovalerate  (cytosol)
   Genes: k141_22_140

2. (R)-2,3-Dihydroxy-3-methylbutanoate:NADP+ oxidoreductase
   (R)-2,3-Dihydroxy-3-methylbutanoate + NADP+ ⇌ 2-Oxo-3-hydroxyisovalerate + H+ + NADPH  (cytosol)
   Genes: k141_22_140

3. 2 methylbutanal dehydrogenase acid forming
   2 methylbutyraldehyde + H2O + NAD+ ⇌ 2 methyl butanoic acid + 2 H+ + NADH  (cytosol)

4. 2 methylbutanoic acid transport H symport
   2 methyl butanoic acid [cytosol] + H+ [cytosol] ⇌ 2 methyl butanoic acid [extracellular space] + H+ [extracellular space]

5. Acetolactate synthase, EC 2.2.1.6
   (S)-2-Acetolactate + Thiamine diphosphate ⇌ Hydroxy ethyl Thiamin diphosphate + Pyruvate  (cytosol)
   Genes: k141_22_143

6. O3-Acetyl-L-serine acetate-lyase (adding hydrogen sulfide)
   O-Acetyl-L-serine + Reduced thioredoxin + Thiosulfate → Acetate + L-Cysteine + Sulfite + Oxidized thioredoxin + H+  (cytosol)
   Genes: k141_103_244

7. Aspartate transaminase
   2-Oxoglutarate + L-Cysteine → L-Glutamate + Mercaptopyruvate  (cytosol)
   Genes: k141_70_6

8. Aminopeptidase
   Ala L glu L + H2O ⇌ L-Alanine + L-Glutamate  (cytosol)
   Genes: k141_22_74

9. L-alanine dehydrogenase, EC 1.4.1.1
   L-Alanine + H2O + NAD+ → H+ + NADH + Ammonium + Pyruvate  (cytosol)
   Genes: k141_26_14
   Rhea 18405, 18406; KEGG R00396; MetaNetX MNXR95687

10. Aminopeptidase
   Ala-Gln + H2O ⇌ L-Alanine + L-Glutamine  (cytosol)
   Genes: k141_22_74

11. Aminopeptidase
   Ala L asp L + H2O ⇌ L-Alanine + L-Aspartate  (cytosol)
   Genes: k141_22_74

12. Aminopeptidase
   H2O + H+ + Met L ala L C8H16N2O3S ⇌ L-Alanine + L-Methionine  (cytosol)
   Genes: k141_22_74

13. Aminopeptidase
   Ala-L-Thr-L + H2O ⇌ L-Alanine + L-Threonine  (cytosol)
   Genes: k141_22_74

14. Aminopeptidase
   L-alanylglycine + H2O ⇌ L-Alanine + Glycine  (cytosol)
   Genes: k141_22_74

15. Aminopeptidase
   Ala-Leu + H2O ⇌ L-Alanine + L-Leucine  (cytosol)
   Genes: k141_22_74

16. Aminopeptidase
   Ala-His + H2O ⇌ L-Alanine + L-Histidine  (cytosol)
   Genes: k141_22_74

17. Gly-Leu aminopeptidase
   Gly-Leu + H2O ⇌ Glycine + L-Leucine + H+  (cytosol)
   Genes: k141_22_74

18. Aminopeptidase
   Gly asn L + H2O ⇌ L-Asparagine + Glycine  (cytosol)
   Genes: k141_22_74

19. Aminopeptidase
   Gly asp L + H2O ⇌ L-Aspartate + Glycine  (cytosol)
   Genes: k141_22_74

20. Argininosuccinate synthase, reversible
   L-Aspartate + ATP + L-Citrulline → AMP + N(omega)-(L-Arginino)succinate + Diphosphate + H+  (cytosol)
   Genes: k141_59_412

21. L-Aspartate 2-oxoglutarate aminotransferase
   L-Arogenate + Oxaloacetate ⇌ L-Aspartate + Prephenate + H+  (cytosol)
   Genes: k141_81_72

22. Aminopeptidase
   Gly-Gln + H2O ⇌ L-Glutamine + Glycine  (cytosol)
   Genes: k141_22_74

23. Carbamoyl-phosphate synthase (glutamine-hydrolysing)
   2 ATP + L-Glutamine + H2O + Bicarbonate → 2 ADP + Carbamoyl phosphate + L-Glutamate + 2 H+ + Phosphate  (cytosol)
   Genes: k141_81_82 and k141_81_83

24. Aminopeptidase
   Gly glu L + H2O ⇌ L-Glutamate + Glycine  (cytosol)
   Genes: k141_22_74

25. Aminopeptidase
   Gly-Met + H2O ⇌ Glycine + L-Methionine  (cytosol)
   Genes: k141_22_74

26. Gly-Cys aminopeptidase
   Gly-Cys + H2O ⇌ L-Cysteine + Glycine + H+  (cytosol)
   Genes: k141_22_74

27. Gly-Phe aminopeptidase
   Gly-Phe + H2O ⇌ Glycine + L-Phenylalanine + H+  (cytosol)
   Genes: k141_22_74

28. Gly-Try aminopeptidase
   Gly-Tyr + H2O ⇌ Glycine + L-Tyrosine + H+  (cytosol)
   Genes: k141_22_74

29. Aminopeptidase
   Gly pro L C7H12N2O3 + H2O → Glycine + H+ + L-Proline  (cytosol)
   Genes: k141_22_74

30. Aminopeptidase
   H2O + Lysine-glutamine-glycine tripeptide → L-Glutamate + Glycine + L-Lysine  (cytosol)
   Genes: k141_22_74

31. Aminopeptidase
   Glycine-glycine-glutamine tripeptide + H2O → L-Glutamine + 2 Glycine  (cytosol)
   Genes: k141_22_74

32. Aminopeptidase
   H2O + Serine-glutamine-glycine tripeptide → L-Glutamate + Glycine + L-Serine  (cytosol)
   Genes: k141_22_74

33. Aspartate-semialdehyde dehydrogenase
   4-Phospho-L-aspartate + NADPH + H+ ⇌ L-Aspartate 4-semialdehyde + NADP+ + Phosphate  (cytosol)
   Genes: k141_59_285

34. Carboxyspermidine dehydrogenase, EC 1.5.1.43
   L-Aspartate 4-semialdehyde + H+ + NADPH + Putrescine → Carboxyspermidine + H2O + NADP+  (cytosol)
   Genes: k141_42_74
   Rhea 34111, 34112; KEGG R09079; MetaNetX MNXR96936

35. Carboxynorspermidine decarboxylase, EC 4.1.1.96
   Carboxyspermidine + H+ → CO2 + Spermidine  (cytosol)
   Genes: k141_81_241
   Rhea 34095, 34096; KEGG R09081; MetaNetX MNXR96935

36. Chorismate synthase
   5-O-(1-Carboxyvinyl)-3-phosphoshikimate → Chorismate + Phosphate  (cytosol)
   Genes: k141_22_150

37. Cystathionine gamma-lyase
   O-Acetyl-L-serine + L-Homocysteine → Acetate + L-Cystathionine + H+  (cytosol)
   Genes: k141_75_28

38. 3-deoxy-D-arabino-heptulosonate 7-phosphate synthetase
   D-Erythrose 4-phosphate + H2O + Phosphoenolpyruvate → 2-Dehydro-3-deoxy-D-arabino-heptonate 7-phosphate + Phosphate  (cytosol)
   Genes: k141_23_212

39. Homocitrate synthase
   Acetyl-CoA + 2-Oxoglutarate + H2O + 2 H+ → CoA + 2 Hydroxybutane 1 2 4 tricarboxylate C7H7O7  (cytosol)
   Genes: k141_67_2 or k141_67_5
   MetaNetX MNXR100572

40. 3-isopropylmalate dehydrogenase
   3-Carboxy-2-hydroxy-4-methylpentanoate + NAD+ → (2S)-2-isopropyl-3-oxosuccinate + H+ + NADH  (cytosol)
   Genes: k141_67_6

41. (2S)-2-isopropyl-3-oxosuccinate decarboxylation (spontaneous)
   (2S)-2-isopropyl-3-oxosuccinate + H+ → 4-Methyl-2-oxopentanoate + CO2  (cytosol)

42. LL-diaminopimelate aminotransferase, EC 2.6.1.83
   LL-2,6-Diaminoheptanedioate + 2-Oxoglutarate → L-Glutamate + H2O + H+ + 2,3,4,5-Tetrahydrodipicolinate  (cytosol)
   Genes: k141_81_72
   Rhea 23988, 23989; KEGG R07613; MetaNetX MNXR97144

43. L-Histidinol NAD oxidoreductase
   L-Histidinol + NAD+ → H+ + L-Histidinal + NADH  (cytosol)
   Genes: k141_39_29

44. L-Histidinal NAD oxidoreductase
   H2O + L-Histidinal + NAD+ → 2 H+ + L-Histidine + NADH  (cytosol)
   Genes: k141_39_29

45. Phosphoribosyl-ATP pyrophosphatase
   H2O + 1-(5-Phosphoribosyl)-ATP → Diphosphate + 1-(5-Phosphoribosyl)-AMP + H+  (cytosol)
   Genes: k141_36_22

46. 2 oxobutanoyl coa phosphotransacetylation
   2-Methylbutanoyl-CoA + Phosphate → 2 methylbutanoyl p + CoA  (cytosol)
   Genes: k141_59_312

47. 2 methylbutanoyl p acyl kinase
   2 methylbutanoyl p + ADP → 2 methyl butanoic acid + ATP  (cytosol)
   Genes: k141_59_313

48. Isovaleryl coa phosphotransacetylation
   Isovaleryl-CoA + Phosphate → CoA + Isovaleryl phosphate  (cytosol)
   Genes: k141_59_312

49. Isovaleryl p acyl kinase
   ADP + Isovaleryl phosphate → 3 methylbutanoic acid + ATP  (cytosol)
   Genes: k141_59_313

50. Isobutyryl phosphotransacetylase
   Isobutyryl-CoA + Phosphate → CoA + Isobutyryl phosphate  (cytosol)
   Genes: k141_59_312

51. Isobutyryl p acyl kinase
   ADP + Isobutyryl phosphate → 2 methylpropanoic acid + ATP  (cytosol)
   Genes: k141_59_313

52. 2 methylpropanoic acid transport H symport
   2 methylpropanoic acid [cytosol] + H+ [cytosol] ⇌ 2 methylpropanoic acid [extracellular space] + H+ [extracellular space]

53. Shikimate kinase
   ATP + Shikimate → ADP + Shikimate 5-phosphate + H+  (cytosol)
   Genes: k141_59_53

Genes: k141_22_140, k141_59_313, k141_22_143, k141_103_244, k141_26_14, k141_22_74, k141_59_412, k141_59_285, k141_70_6, k141_81_82, k141_81_83, k141_22_150, k141_81_241, k141_42_74, k141_75_28, k141_23_212, k141_67_2, k141_67_5, k141_67_6, k141_81_72, k141_39_29, k141_36_22, k141_59_312, k141_59_53